A KEGG organism pathway
Organism: Sphingobacterium sp. CZ-2 (Prokaryotes > Bacteria > Bacteroidota > Sphingobacterium) (part 1 of 2)
Projected from a reference pathway through KEGG orthologs, so not all of it need apply to this organism.

[Reaction sequence 1]
1) Pyruvate <=> (S)-2-Acetolactate. (S)-2-Acetolactate + CO2 <=> 2 Pyruvate (R00226, EC 2.2.1.6). Catalysed by acetolactate synthase I/II/III large subunit: ilvB (E3D81_02175); acetolactate synthase I/III small subunit: ilvN (E3D81_02180).
2) (S)-2-Acetolactate <=> 3-Hydroxy-3-methyl-2-oxobutanoic acid (R05071, EC 1.1.1.86). Catalysed by ketol-acid reductoisomerase: ilvC (E3D81_02190).
3) 3-Hydroxy-3-methyl-2-oxobutanoic acid <=> (R)-2,3-Dihydroxy-3-methylbutanoate. (R)-2,3-Dihydroxy-3-methylbutanoate + NADP+ <=> 3-Hydroxy-3-methyl-2-oxobutanoic acid + NADPH + H+ (R04440, EC 1.1.1.86). Catalysed by ketol-acid reductoisomerase: ilvC.
* Alternative to steps 2-3: (S)-2-Acetolactate => (R)-2,3-Dihydroxy-3-methylbutanoate. (R)-2,3-Dihydroxy-3-methylbutanoate + NADP+ <=> (S)-2-Acetolactate + NADPH + H+ (R04439, EC 1.1.1.86). Catalysed by ketol-acid reductoisomerase: ilvC.
4) (R)-2,3-Dihydroxy-3-methylbutanoate <=> 3-Methyl-2-oxobutanoic acid. (R)-2,3-Dihydroxy-3-methylbutanoate <=> 3-Methyl-2-oxobutanoic acid + H2O (R04441, EC 4.2.1.9). Catalysed by dihydroxy-acid dehydratase: ilvD (E3D81_02170).
5) 3-Methyl-2-oxobutanoic acid <=> L-Valine. L-Valine + 2-Oxoglutarate <=> 3-Methyl-2-oxobutanoic acid + L-Glutamate (R01214, EC 2.6.1.42). Catalysed by branched-chain amino acid aminotransferase: E3D81_02165, E3D81_03120, E3D81_08600.
6) New starting compound: 2-Oxobutanoate <=> (S)-2-Aceto-2-hydroxybutanoate. Pyruvate + 2-Oxobutanoate <=> (S)-2-Aceto-2-hydroxybutanoate + CO2 (R08648, EC 2.2.1.6). Catalysed by acetolactate synthase I/II/III large subunit: ilvB; acetolactate synthase I/III small subunit: ilvN.
7) (S)-2-Aceto-2-hydroxybutanoate <=> (R)-3-Hydroxy-3-methyl-2-oxopentanoate (R05069, EC 1.1.1.86). Catalysed by ketol-acid reductoisomerase: ilvC.
8) (R)-3-Hydroxy-3-methyl-2-oxopentanoate <=> (R)-2,3-Dihydroxy-3-methylpentanoate. (R)-2,3-Dihydroxy-3-methylpentanoate + NADP+ <=> (R)-3-Hydroxy-3-methyl-2-oxopentanoate + NADPH + H+ (R05068, EC 1.1.1.86). Catalysed by ketol-acid reductoisomerase: ilvC.
9) (R)-2,3-Dihydroxy-3-methylpentanoate <=> (S)-3-Methyl-2-oxopentanoic acid. (R)-2,3-Dihydroxy-3-methylpentanoate <=> (S)-3-Methyl-2-oxopentanoic acid + H2O (R05070, EC 4.2.1.9). Catalysed by dihydroxy-acid dehydratase: ilvD.
10) (S)-3-Methyl-2-oxopentanoic acid <=> L-Isoleucine. L-Isoleucine + 2-Oxoglutarate <=> (S)-3-Methyl-2-oxopentanoic acid + L-Glutamate (R02199, EC 2.6.1.42). Catalysed by branched-chain amino acid aminotransferase: E3D81_02165, E3D81_03120, E3D81_08600.

[Reaction sequence 2]
1) 5-Phospho-alpha-D-ribose 1-diphosphate <=> 1-(5-Phospho-D-ribosyl)-ATP. 1-(5-Phospho-D-ribosyl)-ATP + Diphosphate <=> ATP + 5-Phospho-alpha-D-ribose 1-diphosphate (R01071, EC 2.4.2.17). Catalysed by ATP phosphoribosyltransferase: E3D81_12175.
2) 1-(5-Phospho-D-ribosyl)-ATP <=> Phosphoribosyl-AMP. 1-(5-Phospho-D-ribosyl)-ATP + H2O <=> Phosphoribosyl-AMP + Diphosphate (R04035, EC 3.6.1.31). Catalysed by phosphoribosyl-AMP cyclohydrolase / phosphoribosyl-ATP pyrophosphohydrolase: E3D81_01765.
3) Phosphoribosyl-AMP <=> 5-(5-Phospho-D-ribosylaminoformimino)-1-(5-phosphoribosyl)-imidazole-4-carboxamide. Phosphoribosyl-AMP + H2O <=> 5-(5-Phospho-D-ribosylaminoformimino)-1-(5-phosphoribosyl)-imidazole-4-carboxamide (R04037, EC 3.5.4.19). Catalysed by phosphoribosyl-AMP cyclohydrolase / phosphoribosyl-ATP pyrophosphohydrolase: E3D81_01765.
4) 5-(5-Phospho-D-ribosylaminoformimino)-1-(5-phosphoribosyl)-imidazole-4-carboxamide <=> N-(5'-Phospho-D-1'-ribulosylformimino)-5-amino-1-(5''-phospho-D-ribosyl)-4-imidazolecarboxamide (R04640, EC 5.3.1.16). Catalysed by phosphoribosylformimino-5-aminoimidazole carboxamide ribotide isomerase: E3D81_01755.
5) N-(5'-Phospho-D-1'-ribulosylformimino)-5-amino-1-(5''-phospho-D-ribosyl)-4-imidazolecarboxamide <=> D-erythro-1-(Imidazol-4-yl)glycerol 3-phosphate. N-(5'-Phospho-D-1'-ribulosylformimino)-5-amino-1-(5''-phospho-D-ribosyl)-4-imidazolecarboxamide + L-Glutamine <=> D-erythro-1-(Imidazol-4-yl)glycerol 3-phosphate + 1-(5'-Phosphoribosyl)-5-amino-4-imidazolecarboxamide + L-Glutamate (R04558, EC 4.3.2.10). Catalysed by imidazole glycerol-phosphate synthase subunit HisF: hisF (E3D81_01760), hisF (E3D81_16000); imidazole glycerol-phosphate synthase subunit HisH: hisH (E3D81_01750), hisH (E3D81_16005).
6) D-erythro-1-(Imidazol-4-yl)glycerol 3-phosphate <=> 3-(Imidazol-4-yl)-2-oxopropyl phosphate. D-erythro-1-(Imidazol-4-yl)glycerol 3-phosphate <=> 3-(Imidazol-4-yl)-2-oxopropyl phosphate + H2O (R03457, EC 4.2.1.19). Catalysed by imidazoleglycerol-phosphate dehydratase / histidinol-phosphatase: hisB (E3D81_01745).
7) 3-(Imidazol-4-yl)-2-oxopropyl phosphate <=> L-Histidinol phosphate. L-Histidinol phosphate + 2-Oxoglutarate <=> 3-(Imidazol-4-yl)-2-oxopropyl phosphate + L-Glutamate (R03243, EC 2.6.1.9). Catalysed by histidinol-phosphate aminotransferase: hisC (E3D81_01740).
8) L-Histidinol phosphate <=> L-Histidinol. L-Histidinol phosphate + H2O <=> L-Histidinol + Orthophosphate (R03013, EC 3.1.3.15). Catalysed by imidazoleglycerol-phosphate dehydratase / histidinol-phosphatase: hisB.
9) L-Histidinol <=> L-Histidinal. L-Histidinol + NAD+ <=> L-Histidinal + NADH + H+ (R03012, EC 1.1.1.23). Catalysed by histidinol dehydrogenase: hisD (E3D81_12170).
10) L-Histidinal <=> L-Histidine. L-Histidinal + H2O + NAD+ <=> L-Histidine + NADH + H+ (R01163, EC 1.1.1.23). Catalysed by histidinol dehydrogenase: hisD.

[Reaction sequence 3]
1) L-Glutamate <=> L-Glutamyl-tRNA(Glu). tRNA(Glu) + L-Glutamate + ATP <=> L-Glutamyl-tRNA(Glu) + Diphosphate + AMP (R05578, EC 6.1.1.17). Catalysed by glutamyl-tRNA synthetase: E3D81_01465.
2) L-Glutamyl-tRNA(Glu) <=> (S)-4-Amino-5-oxopentanoate. L-Glutamyl-tRNA(Glu) + NADPH + H+ <=> (S)-4-Amino-5-oxopentanoate + tRNA(Glu) + NADP+ (R04109, EC 1.2.1.70). Catalysed by glutamyl-tRNA reductase: hemA (E3D81_02970).
3) (S)-4-Amino-5-oxopentanoate <=> 5-Aminolevulinate. 5-Aminolevulinate <=> (S)-4-Amino-5-oxopentanoate (R02272, EC 5.4.3.8). Catalysed by glutamate-1-semialdehyde 2,1-aminomutase: hemL (E3D81_02395).
4) 5-Aminolevulinate <=> Porphobilinogen. 2 5-Aminolevulinate <=> Porphobilinogen + 2 H2O (R00036, EC 4.2.1.24). Catalysed by porphobilinogen synthase: hemB (E3D81_02980).
5) Porphobilinogen <=> Hydroxymethylbilane. 4 Porphobilinogen + H2O <=> Hydroxymethylbilane + 4 Ammonia (R00084, EC 2.5.1.61). Catalysed by hydroxymethylbilane synthase: hemC (E3D81_02975).
6) Hydroxymethylbilane <=> Uroporphyrinogen III. Hydroxymethylbilane <=> Uroporphyrinogen III + H2O (R03165, EC 4.2.1.75). Catalysed by uroporphyrinogen-III synthase: E3D81_14835.
7) Uroporphyrinogen III <=> Coproporphyrinogen III. Uroporphyrinogen III <=> Coproporphyrinogen III + 4 CO2 (R03197, EC 4.1.1.37). Catalysed by uroporphyrinogen decarboxylase: E3D81_09760.
8) Coproporphyrinogen III <=> Protoporphyrinogen IX. Coproporphyrinogen III + Oxygen <=> Protoporphyrinogen IX + 2 CO2 + 2 H2O (R03220, EC 1.3.3.3). Catalysed by coproporphyrinogen III oxidase: hemF (E3D81_13675). Alternatively: Coproporphyrinogen III + 2 S-Adenosyl-L-methionine <=> Protoporphyrinogen IX + 2 CO2 + 2 L-Methionine + 2 5'-Deoxyadenosine (R06895, EC 1.3.98.3). Catalysed by oxygen-independent coproporphyrinogen III oxidase: hemN (E3D81_11330).
9) Protoporphyrinogen IX => Protoporphyrin. Protoporphyrinogen IX + 3 Acceptor <=> Protoporphyrin + 3 Reduced acceptor (R12605, EC 1.3.99.-). Catalysed by protoporphyrinogen IX oxidase: hemJ (E3D81_09765).
10) Protoporphyrin <=> Heme. Protoporphyrin + Fe2+ <=> Heme + 2 H+ (R00310, EC 4.98.1.1). Catalysed by protoporphyrin/coproporphyrin ferrochelatase: E3D81_15555.

[Reaction sequence 4]
1) D-Glyceraldehyde 3-phosphate + Pyruvate <=> 1-Deoxy-D-xylulose 5-phosphate. Pyruvate + D-Glyceraldehyde 3-phosphate <=> 1-Deoxy-D-xylulose 5-phosphate + CO2 (R05636, EC 2.2.1.7). Catalysed by 1-deoxy-D-xylulose-5-phosphate synthase: E3D81_00010.
2) 1-Deoxy-D-xylulose 5-phosphate <=> 2-C-Methyl-D-erythritol 4-phosphate. 2-C-Methyl-D-erythritol 4-phosphate + NADP+ <=> 1-Deoxy-D-xylulose 5-phosphate + NADPH + H+ (R05688, EC 1.1.1.267). Catalysed by 1-deoxy-D-xylulose-5-phosphate reductoisomerase: E3D81_11105.
3) 2-C-Methyl-D-erythritol 4-phosphate <=> 4-(Cytidine 5'-diphospho)-2-C-methyl-D-erythritol. 2-C-Methyl-D-erythritol 4-phosphate + CTP <=> 4-(Cytidine 5'-diphospho)-2-C-methyl-D-erythritol + Diphosphate (R05633, EC 2.7.7.60). Catalysed by 2-C-methyl-D-erythritol 4-phosphate cytidylyltransferase: E3D81_12880.
4) 4-(Cytidine 5'-diphospho)-2-C-methyl-D-erythritol <=> 2-Phospho-4-(cytidine 5'-diphospho)-2-C-methyl-D-erythritol. 4-(Cytidine 5'-diphospho)-2-C-methyl-D-erythritol + ATP <=> 2-Phospho-4-(cytidine 5'-diphospho)-2-C-methyl-D-erythritol + ADP (R05634, EC 2.7.1.148). Catalysed by 4-diphosphocytidyl-2-C-methyl-D-erythritol kinase: E3D81_03785.
5) 2-Phospho-4-(cytidine 5'-diphospho)-2-C-methyl-D-erythritol <=> 2-C-Methyl-D-erythritol 2,4-cyclodiphosphate. 2-Phospho-4-(cytidine 5'-diphospho)-2-C-methyl-D-erythritol <=> 2-C-Methyl-D-erythritol 2,4-cyclodiphosphate + CMP (R05637, EC 4.6.1.12). Catalysed by 2-C-methyl-D-erythritol 2,4-cyclodiphosphate synthase: E3D81_09445.
6) 2-C-Methyl-D-erythritol 2,4-cyclodiphosphate <=> 1-Hydroxy-2-methyl-2-butenyl 4-diphosphate. 2-C-Methyl-D-erythritol 2,4-cyclodiphosphate + 2 Reduced ferredoxin <=> 1-Hydroxy-2-methyl-2-butenyl 4-diphosphate + H2O + 2 Oxidized ferredoxin (R08689, EC 1.17.7.1). Catalysed by (E)-4-hydroxy-3-methylbut-2-enyl-diphosphate synthase: ispG (E3D81_09625). Alternatively: 1-Hydroxy-2-methyl-2-butenyl 4-diphosphate + H2O + Oxidized flavodoxin <=> 2-C-Methyl-D-erythritol 2,4-cyclodiphosphate + Reduced flavodoxin (R10859, EC 1.17.7.3). Catalysed by (E)-4-hydroxy-3-methylbut-2-enyl-diphosphate synthase: ispG.
7) 1-Hydroxy-2-methyl-2-butenyl 4-diphosphate <=> Isopentenyl diphosphate. 1-Hydroxy-2-methyl-2-butenyl 4-diphosphate + 2 Reduced ferredoxin + 2 H+ <=> Isopentenyl diphosphate + 2 Oxidized ferredoxin + H2O (R05884, EC 1.17.7.4). Catalysed by 4-hydroxy-3-methylbut-2-en-1-yl diphosphate reductase: E3D81_15560.
8) Isopentenyl diphosphate <=> Dimethylallyl diphosphate (R01123, EC 5.3.3.2). Catalysed by isopentenyl-diphosphate Delta-isomerase: E3D81_14230.

[Reaction sequence 5]
1) L-Aspartate <=> 4-Phospho-L-aspartate. ATP + L-Aspartate <=> ADP + 4-Phospho-L-aspartate (R00480, EC 2.7.2.4). Catalysed by aspartate kinase: E3D81_03460, E3D81_13285; bifunctional aspartokinase / homoserine dehydrogenase 1: thrA (E3D81_09910).
2) 4-Phospho-L-aspartate <=> L-Aspartate 4-semialdehyde. L-Aspartate 4-semialdehyde + Orthophosphate + NADP+ <=> 4-Phospho-L-aspartate + NADPH + H+ (R02291, EC 1.2.1.11). Catalysed by aspartate-semialdehyde dehydrogenase: E3D81_01185.
3) L-Aspartate 4-semialdehyde <=> (2S,4S)-4-Hydroxy-2,3,4,5-tetrahydrodipicolinate. L-Aspartate 4-semialdehyde + Pyruvate <=> (2S,4S)-4-Hydroxy-2,3,4,5-tetrahydrodipicolinate + H2O (R10147, EC 4.3.3.7). Catalysed by 4-hydroxy-tetrahydrodipicolinate synthase: E3D81_06275.
4) (2S,4S)-4-Hydroxy-2,3,4,5-tetrahydrodipicolinate <=> 2,3,4,5-Tetrahydrodipicolinate. 2,3,4,5-Tetrahydrodipicolinate + NAD+ + H2O <=> (2S,4S)-4-Hydroxy-2,3,4,5-tetrahydrodipicolinate + NADH + H+ (R04198, EC 1.17.1.8). Catalysed by 4-hydroxy-tetrahydrodipicolinate reductase: dapB (E3D81_01410). Alternatively: 2,3,4,5-Tetrahydrodipicolinate + NADP+ + H2O <=> (2S,4S)-4-Hydroxy-2,3,4,5-tetrahydrodipicolinate + NADPH + H+ (R04199, EC 1.17.1.8). Catalysed by 4-hydroxy-tetrahydrodipicolinate reductase: dapB.
5) 2,3,4,5-Tetrahydrodipicolinate <=> LL-2,6-Diaminoheptanedioate. LL-2,6-Diaminoheptanedioate + 2-Oxoglutarate <=> 2,3,4,5-Tetrahydrodipicolinate + L-Glutamate + H2O (R07613, EC 2.6.1.83). Catalysed by LL-diaminopimelate aminotransferase: E3D81_13155.
6) LL-2,6-Diaminoheptanedioate <=> meso-2,6-Diaminoheptanedioate (R02735, EC 5.1.1.7). Catalysed by diaminopimelate epimerase: E3D81_01480.
7) meso-2,6-Diaminoheptanedioate <=> L-Lysine. meso-2,6-Diaminoheptanedioate <=> L-Lysine + CO2 (R00451, EC 4.1.1.20). Catalysed by diaminopimelate decarboxylase: lysA (E3D81_03465).

[Reaction sequence 6]
1) Chorismate <=> Anthranilate. Chorismate + Ammonia <=> Anthranilate + Pyruvate + H2O (R00985, EC 4.1.3.27). Catalysed by anthranilate synthase component I: E3D81_14910; anthranilate synthase component II: E3D81_14915. Alternatively: Chorismate + L-Glutamine <=> Anthranilate + Pyruvate + L-Glutamate (R00986, EC 4.1.3.27). Catalysed by anthranilate synthase component I: E3D81_14910; anthranilate synthase component II: E3D81_14915.
2) Anthranilate <=> N-(5-Phospho-D-ribosyl)anthranilate. N-(5-Phospho-D-ribosyl)anthranilate + Diphosphate <=> Anthranilate + 5-Phospho-alpha-D-ribose 1-diphosphate (R01073, EC 2.4.2.18). Catalysed by anthranilate phosphoribosyltransferase: trpD (E3D81_08870).
3) N-(5-Phospho-D-ribosyl)anthranilate <=> 1-(2-Carboxyphenylamino)-1-deoxy-D-ribulose 5-phosphate (R03509, EC 5.3.1.24). Catalysed by phosphoribosylanthranilate isomerase: E3D81_08865.
4) 1-(2-Carboxyphenylamino)-1-deoxy-D-ribulose 5-phosphate <=> Indoleglycerol phosphate. 1-(2-Carboxyphenylamino)-1-deoxy-D-ribulose 5-phosphate <=> Indoleglycerol phosphate + CO2 + H2O (R03508, EC 4.1.1.48). Catalysed by indole-3-glycerol phosphate synthase: trpC (E3D81_14920).
5) Indoleglycerol phosphate <=> L-Tryptophan. L-Serine + Indoleglycerol phosphate <=> L-Tryptophan + D-Glyceraldehyde 3-phosphate + H2O (R02722, EC 4.2.1.20). Catalysed by tryptophan synthase alpha chain: E3D81_08855; tryptophan synthase beta chain: trpB (E3D81_08860).

[Reaction sequence 7]
1) L-Aspartate <=> 4-Phospho-L-aspartate. Reaction R00480 (E3D81_03460, E3D81_13285, thrA), as in step 1 of reaction sequence 5.
2) 4-Phospho-L-aspartate <=> L-Aspartate 4-semialdehyde. Reaction R02291 (E3D81_01185), as in step 2 of reaction sequence 5.
3) L-Aspartate 4-semialdehyde <=> L-Homoserine. L-Homoserine + NAD+ <=> L-Aspartate 4-semialdehyde + NADH + H+ (R01773, EC 1.1.1.3). Catalysed by homoserine dehydrogenase: E3D81_06295; bifunctional aspartokinase / homoserine dehydrogenase 1: thrA. Alternatively: L-Homoserine + NADP+ <=> L-Aspartate 4-semialdehyde + NADPH + H+ (R01775, EC 1.1.1.3). Catalysed by homoserine dehydrogenase: E3D81_06295; bifunctional aspartokinase / homoserine dehydrogenase 1: thrA.
4) L-Homoserine <=> O-Phospho-L-homoserine. ATP + L-Homoserine <=> ADP + O-Phospho-L-homoserine (R01771, EC 2.7.1.39). Catalysed by homoserine kinase: E3D81_09915.
5) O-Phospho-L-homoserine <=> L-Threonine. O-Phospho-L-homoserine + H2O <=> L-Threonine + Orthophosphate (R01466, EC 4.2.3.1). Catalysed by threonine synthase: thrC (E3D81_09920).

[Reaction sequence 8 (genes listed for only part of it)]
1) Geranylgeranyl diphosphate <=> Prephytoene diphosphate. 2 Geranylgeranyl diphosphate <=> Diphosphate + Prephytoene diphosphate (R02065, EC 2.5.1.32). Catalysed by 15-cis-phytoene synthase: E3D81_14250.
2) Prephytoene diphosphate <=> 15-cis-Phytoene. Prephytoene diphosphate <=> Diphosphate + 15-cis-Phytoene (R04218, EC 2.5.1.32). Catalysed by 15-cis-phytoene synthase: E3D81_14250.
3) 15-cis-Phytoene <=> 15,9'-dicis-Phytofluene. Reaction R09653. No gene is listed for this step.
4) 15,9'-dicis-Phytofluene <=> 9,15,9'-tricis-zeta-Carotene. Reaction R09654. No gene is listed for this step.
5) 9,15,9'-tricis-zeta-Carotene <=> 9,9'-dicis-zeta-Carotene. Reaction R09655. No gene is listed for this step.
6) 9,9'-dicis-zeta-Carotene <=> 7,9,9'-tricis-Neurosporene. Reaction R09656. No gene is listed for this step.
7) 7,9,9'-tricis-Neurosporene <=> 7,9,7',9'-tetracis-Lycopene. Reaction R09658. No gene is listed for this step.
8) 7,9,7',9'-tetracis-Lycopene <=> Lycopene. Reaction R07512. No gene is listed for this step.
9) From the product of step 2: 15-cis-Phytoene <=> all-trans-Phytofluene. 15-cis-Phytoene + Acceptor <=> all-trans-Phytofluene + Reduced acceptor (R09692, EC 1.3.99.28, 1.3.99.29, 1.3.99.31). Catalysed by phytoene desaturase: crtI (E3D81_14255).
10) all-trans-Phytofluene <=> all-trans-zeta-Carotene. all-trans-Phytofluene + Acceptor <=> all-trans-zeta-Carotene + Reduced acceptor (R04787, EC 1.3.99.28, 1.3.99.29, 1.3.99.31). Catalysed by phytoene desaturase: crtI.
11) all-trans-zeta-Carotene <=> all-trans-Neurosporene. all-trans-zeta-Carotene + Reduced acceptor + Oxygen <=> all-trans-Neurosporene + 2 H2O + Acceptor (R04798, EC 1.3.99.26, 1.3.99.28, 1.3.99.31). Catalysed by phytoene desaturase: crtI.
12) all-trans-Neurosporene <=> Lycopene. all-trans-Neurosporene + Reduced acceptor + Oxygen <=> Lycopene + Acceptor + 2 H2O (R04800, EC 1.3.99.26, 1.3.99.31). Catalysed by phytoene desaturase: crtI.

[Reaction sequence 9]
1) 3-Methyl-2-oxobutanoic acid + Acetyl-CoA <=> alpha-Isopropylmalate. alpha-Isopropylmalate + CoA <=> Acetyl-CoA + 3-Methyl-2-oxobutanoic acid + H2O (R01213, EC 2.3.3.13). Catalysed by 2-isopropylmalate synthase: E3D81_02215.
2) alpha-Isopropylmalate <=> (2R,3S)-3-Isopropylmalate. alpha-Isopropylmalate <=> 2-Isopropylmaleate + H2O (R03968, EC 4.2.1.33). Catalysed by 3-isopropylmalate/(R)-2-methylmalate dehydratase large subunit: leuC (E3D81_02195); 3-isopropylmalate/(R)-2-methylmalate dehydratase small subunit: leuD (E3D81_02200). Then: (2R,3S)-3-Isopropylmalate <=> 2-Isopropylmaleate + H2O (R04001, EC 4.2.1.33). Catalysed by 3-isopropylmalate/(R)-2-methylmalate dehydratase large subunit: leuC; 3-isopropylmalate/(R)-2-methylmalate dehydratase small subunit: leuD.
3) (2R,3S)-3-Isopropylmalate => 4-Methyl-2-oxopentanoate. (2R,3S)-3-Isopropylmalate + NAD+ <=> (2S)-2-Isopropyl-3-oxosuccinate + NADH + H+ (R04426, EC 1.1.1.85). Catalysed by 3-isopropylmalate dehydrogenase: leuB (E3D81_02210). Then: 4-Methyl-2-oxopentanoate + CO2 <=> (2S)-2-Isopropyl-3-oxosuccinate (R01652). Non-enzymatic.

[Reaction sequence 10]
1) D-Glucose 1-phosphate <=> dTDP-glucose. dTTP + D-Glucose 1-phosphate <=> Diphosphate + dTDP-glucose (R02328, EC 2.7.7.24). Catalysed by glucose-1-phosphate thymidylyltransferase: rfbA (E3D81_16075).
2) dTDP-glucose <=> dTDP-4-oxo-6-deoxy-D-glucose. dTDP-glucose <=> dTDP-4-oxo-6-deoxy-D-glucose + H2O (R06513, EC 4.2.1.46). Catalysed by dTDP-glucose 4,6-dehydratase: E3D81_15375, rfbB (E3D81_16090).
3) dTDP-4-oxo-6-deoxy-D-glucose <=> dTDP-4-dehydro-beta-L-rhamnose (R06514, EC 5.1.3.13). Catalysed by dTDP-4-dehydrorhamnose 3,5-epimerase: rfbC (E3D81_16085).
4) dTDP-4-dehydro-beta-L-rhamnose <=> dTDP-L-rhamnose. dTDP-L-rhamnose + NADP+ <=> dTDP-4-dehydro-beta-L-rhamnose + NADPH + H+ (R02777, EC 1.1.1.133). Catalysed by dTDP-4-dehydrorhamnose reductase: E3D81_08950, rfbD (E3D81_16080).

[Reaction sequence 11]
1) Dimethylallyl diphosphate + Isopentenyl diphosphate <=> Geranyl diphosphate. Dimethylallyl diphosphate + Isopentenyl diphosphate <=> Diphosphate + Geranyl diphosphate (R01658, EC 2.5.1.1). Catalysed by geranylgeranyl diphosphate synthase, type II: E3D81_09475.
2) Geranyl diphosphate + Isopentenyl diphosphate <=> trans,trans-Farnesyl diphosphate. Geranyl diphosphate + Isopentenyl diphosphate <=> Diphosphate + trans,trans-Farnesyl diphosphate (R02003, EC 2.5.1.10). Catalysed by geranylgeranyl diphosphate synthase, type II: E3D81_09475.
3) trans,trans-Farnesyl diphosphate + Isopentenyl diphosphate <=> Geranylgeranyl diphosphate. trans,trans-Farnesyl diphosphate + Isopentenyl diphosphate <=> Diphosphate + Geranylgeranyl diphosphate (R02061, EC 2.5.1.29). Catalysed by geranylgeranyl diphosphate synthase, type II: E3D81_09475.

[Reaction sequence 12]
1) L-Serine <=> O-Acetyl-L-serine. L-Serine + Acetyl-CoA <=> O-Acetyl-L-serine + CoA (R00586, EC 2.3.1.30). Catalysed by serine O-acetyltransferase: E3D81_03200, E3D81_07935.
2) O-Acetyl-L-serine + Hydrogen sulfide <=> L-Cysteine. O-Acetyl-L-serine + Hydrogen sulfide <=> L-Cysteine + Acetate (R00897, EC 2.5.1.47). Catalysed by cysteine synthase: E3D81_11760.

[Reaction sequence 13 (genes listed for only part of it)]
1) GTP <=> 2,5-Diamino-6-(5-phospho-D-ribosylamino)pyrimidin-4(3H)-one. GTP + 4 H2O <=> Formate + 2,5-Diamino-6-(5-phospho-D-ribosylamino)pyrimidin-4(3H)-one + 2 Orthophosphate (R00425, EC 3.5.4.25). Catalysed by 3,4-dihydroxy 2-butanone 4-phosphate synthase / GTP cyclohydrolase II: E3D81_09780.
2) 2,5-Diamino-6-(5-phospho-D-ribosylamino)pyrimidin-4(3H)-one <=> 5-Amino-6-(5'-phosphoribosylamino)uracil. 2,5-Diamino-6-(5-phospho-D-ribosylamino)pyrimidin-4(3H)-one + H2O <=> 5-Amino-6-(5'-phosphoribosylamino)uracil + Ammonia (R03459, EC 3.5.4.26). Catalysed by diaminohydroxyphosphoribosylaminopyrimidine deaminase / 5-amino-6-(5-phosphoribosylamino)uracil reductase: ribD (E3D81_12820).
3) 5-Amino-6-(5'-phosphoribosylamino)uracil <=> 5-Amino-6-(5'-phospho-D-ribitylamino)uracil. 5-Amino-6-(5'-phospho-D-ribitylamino)uracil + NADP+ <=> 5-Amino-6-(5'-phosphoribosylamino)uracil + NADPH + H+ (R03458, EC 1.1.1.193). Catalysed by diaminohydroxyphosphoribosylaminopyrimidine deaminase / 5-amino-6-(5-phosphoribosylamino)uracil reductase: ribD.
4) 5-Amino-6-(5'-phospho-D-ribitylamino)uracil <=> 5-Amino-6-(1-D-ribitylamino)uracil. Reaction R07280. No gene is listed for this step.
5) New starting compound: D-Ribulose 5-phosphate <=> L-3,4-Dihydroxybutan-2-one 4-phosphate. D-Ribulose 5-phosphate <=> L-3,4-Dihydroxybutan-2-one 4-phosphate + Formate (R07281, EC 4.1.99.12). Catalysed by 3,4-dihydroxy 2-butanone 4-phosphate synthase / GTP cyclohydrolase II: E3D81_09780.
6) 5-Amino-6-(1-D-ribitylamino)uracil + L-3,4-Dihydroxybutan-2-one 4-phosphate <=> 6,7-Dimethyl-8-(D-ribityl)lumazine. 5-Amino-6-(1-D-ribitylamino)uracil + L-3,4-Dihydroxybutan-2-one 4-phosphate <=> 6,7-Dimethyl-8-(D-ribityl)lumazine + 2 H2O + Orthophosphate (R04457, EC 2.5.1.78). Catalysed by 6,7-dimethyl-8-ribityllumazine synthase: E3D81_15080.
7) 6,7-Dimethyl-8-(D-ribityl)lumazine <=> Riboflavin. 2 6,7-Dimethyl-8-(D-ribityl)lumazine <=> Riboflavin + 5-Amino-6-(1-D-ribitylamino)uracil (R00066, EC 2.5.1.9). Catalysed by riboflavin synthase: E3D81_03515.
8) Riboflavin <=> FMN. ATP + Riboflavin <=> ADP + FMN (R00549, EC 2.7.1.26). Catalysed by riboflavin kinase / FMN adenylyltransferase: E3D81_03855.
9) FMN <=> FAD. ATP + FMN <=> Diphosphate + FAD (R00161, EC 2.7.7.2). Catalysed by riboflavin kinase / FMN adenylyltransferase: E3D81_03855.

[Reaction sequence 14 (genes listed for only part of it)]
1) L-Glutamyl-tRNA(Glu) <=> (S)-4-Amino-5-oxopentanoate. Reaction R04109 (hemA), as in step 2 of reaction sequence 3.
2) (S)-4-Amino-5-oxopentanoate <=> 5-Aminolevulinate. Reaction R02272 (hemL), as in step 3 of reaction sequence 3.
3) 5-Aminolevulinate <=> Porphobilinogen. Reaction R00036 (hemB), as in step 4 of reaction sequence 3.
4) Porphobilinogen <=> Hydroxymethylbilane. Reaction R00084 (hemC), as in step 5 of reaction sequence 3.
5) Hydroxymethylbilane <=> Uroporphyrinogen III. Reaction R03165 (E3D81_14835), as in step 6 of reaction sequence 3.
6) Uroporphyrinogen III <=> Precorrin 2. 2 S-Adenosyl-L-methionine + Uroporphyrinogen III <=> 2 S-Adenosyl-L-homocysteine + Precorrin 2 (R03194, EC 2.1.1.107). Catalysed by uroporphyrin-III C-methyltransferase: cobA (E3D81_03670).
7) Precorrin 2 <=> Sirohydrochlorin. Precorrin 2 + NAD+ <=> Sirohydrochlorin + NADH + H+ (R03947, EC 1.3.1.76). Catalysed by precorrin-2 dehydrogenase: E3D81_03675.
8) Sirohydrochlorin <=> Siroheme. Reaction R02864. No gene is listed for this step.

[Reaction sequence 15 (genes listed for only part of it)]
1) Phosphoenolpyruvate + D-Erythrose 4-phosphate <=> 2-Dehydro-3-deoxy-D-arabino-heptonate 7-phosphate. Reaction R01826. No gene is listed for this step.
2) 2-Dehydro-3-deoxy-D-arabino-heptonate 7-phosphate <=> 3-Dehydroquinate. 2-Dehydro-3-deoxy-D-arabino-heptonate 7-phosphate <=> 3-Dehydroquinate + Orthophosphate (R03083, EC 4.2.3.4). Catalysed by 3-dehydroquinate synthase: aroB (E3D81_05565).
3) 3-Dehydroquinate <=> 3-Dehydroshikimate. 3-Dehydroquinate <=> 3-Dehydroshikimate + H2O (R03084, EC 4.2.1.10). Catalysed by 3-dehydroquinate dehydratase II: aroQ (E3D81_07100).
4) 3-Dehydroshikimate <=> Shikimate. Reaction R02413. No gene is listed for this step.
5) Shikimate <=> Shikimate 3-phosphate. ATP + Shikimate <=> ADP + Shikimate 3-phosphate (R02412, EC 2.7.1.71). Catalysed by shikimate kinase: E3D81_07960.
6) Shikimate 3-phosphate <=> 5-O-(1-Carboxyvinyl)-3-phosphoshikimate. Phosphoenolpyruvate + Shikimate 3-phosphate <=> Orthophosphate + 5-O-(1-Carboxyvinyl)-3-phosphoshikimate (R03460, EC 2.5.1.19). Catalysed by 3-phosphoshikimate 1-carboxyvinyltransferase: aroA (E3D81_07235).
7) 5-O-(1-Carboxyvinyl)-3-phosphoshikimate <=> Chorismate. 5-O-(1-Carboxyvinyl)-3-phosphoshikimate <=> Chorismate + Orthophosphate (R01714, EC 4.2.3.5). Catalysed by chorismate synthase: aroC (E3D81_07240).

[Reaction sequence 16 (genes listed for only part of it)]
1) Acetyl-CoA + Oxaloacetate <=> Citrate. Citrate + CoA <=> Acetyl-CoA + H2O + Oxaloacetate (R00351, EC 2.3.3.1, 2.3.3.5). Catalysed by citrate synthase: E3D81_02050; 2-methylcitrate synthase: prpC (E3D81_13880).
2) Citrate <=> cis-Aconitate. Citrate <=> cis-Aconitate + H2O (R01325, EC 4.2.1.3). Catalysed by aconitate hydratase A / 2-methylisocitrate dehydratase: E3D81_05605.
3) cis-Aconitate <=> Isocitrate. Isocitrate <=> cis-Aconitate + H2O (R01900, EC 4.2.1.3). Catalysed by aconitate hydratase A / 2-methylisocitrate dehydratase: E3D81_05605.
4) Isocitrate <=> Glyoxylate. Reaction R00479. No gene is listed for this step.
5) Acetyl-CoA + Glyoxylate => (S)-Malate. Reaction R00472 or R00473 then R10612. No gene is listed for this step.
6) (S)-Malate <=> Oxaloacetate. (S)-Malate + NAD+ <=> Oxaloacetate + NADH + H+ (R00342, EC 1.1.1.37). Catalysed by malate dehydrogenase: E3D81_11855.

[Reaction sequence 17 (genes listed for only part of it)]
1) L-Valine <=> 3-Methyl-2-oxobutanoic acid. Reaction R01214 (E3D81_02165, E3D81_03120, E3D81_08600), as in step 5 of reaction sequence 1.
2) 3-Methyl-2-oxobutanoic acid <=> 2-Dehydropantoate. 5,10-Methylenetetrahydrofolate + 3-Methyl-2-oxobutanoic acid + H2O <=> Tetrahydrofolate + 2-Dehydropantoate (R01226, EC 2.1.2.11). Catalysed by 3-methyl-2-oxobutanoate hydroxymethyltransferase: panB (E3D81_06495).
3) 2-Dehydropantoate <=> (R)-Pantoate. Reaction R02472. No gene is listed for this step.
4) New starting compound: L-Aspartate <=> beta-Alanine. L-Aspartate <=> beta-Alanine + CO2 (R00489, EC 4.1.1.11). Catalysed by aspartate 1-decarboxylase: E3D81_04285, E3D81_09430.
5) (R)-Pantoate + beta-Alanine <=> Pantothenate. ATP + (R)-Pantoate + beta-Alanine <=> AMP + Diphosphate + Pantothenate (R02473, EC 6.3.2.1). Catalysed by pantoate--beta-alanine ligase: E3D81_09435.

[Reaction sequence 18 (genes listed for only part of it)]
1) Ammonia <=> L-Glutamine. ATP + L-Glutamate + Ammonia <=> ADP + Orthophosphate + L-Glutamine (R00253, EC 6.3.1.2). Catalysed by glutamine synthetase: E3D81_03080.
2) L-Glutamine <=> Carbamoyl phosphate. 2 ATP + L-Glutamine + HCO3- + H2O <=> 2 ADP + Orthophosphate + L-Glutamate + Carbamoyl phosphate (R00575, EC 6.3.5.5). Catalysed by carbamoyl-phosphate synthase large subunit: carB (E3D81_08730); carbamoyl-phosphate synthase small subunit: carA (E3D81_11115).
3) Carbamoyl phosphate <=> L-Citrulline. Reaction R01398. No gene is listed for this step.
4) L-Citrulline <=> N-(L-Arginino)succinate. ATP + L-Citrulline + L-Aspartate <=> AMP + Diphosphate + N-(L-Arginino)succinate (R01954, EC 6.3.4.5). Catalysed by argininosuccinate synthase: argG (E3D81_02410).
5) N-(L-Arginino)succinate <=> L-Arginine. N-(L-Arginino)succinate <=> Fumarate + L-Arginine (R01086, EC 4.3.2.1). Catalysed by argininosuccinate lyase: argH (E3D81_02940).
6) L-Arginine <=> CO2 + Ammonia. Reaction R13308. No gene is listed for this step.

[Reaction sequence 19]
1) Chorismate <=> Prephenate (R01715, EC 5.4.99.5). Catalysed by chorismate mutase: E3D81_07230.
2) Prephenate <=> Phenylpyruvate. Prephenate <=> Phenylpyruvate + H2O + CO2 (R01373, EC 4.2.1.51). Catalysed by prephenate dehydratase: E3D81_07225.
3) Phenylpyruvate <=> L-Phenylalanine. L-Phenylalanine + 2-Oxoglutarate <=> Phenylpyruvate + L-Glutamate (R00694, EC 2.6.1.1, 2.6.1.9). Catalysed by aspartate aminotransferase: E3D81_03565, E3D81_04245; histidinol-phosphate aminotransferase: hisC.

[Reaction sequence 20 (genes listed for only part of it)]
1) D-Glucose 1-phosphate <=> ADP-glucose. ATP + D-Glucose 1-phosphate <=> Diphosphate + ADP-glucose (R00948, EC 2.7.7.27). Catalysed by glucose-1-phosphate adenylyltransferase: E3D81_12905.
2) ADP-glucose <=> Amylose. ADP-glucose + Amylose <=> ADP + Amylose (R02421, EC 2.4.1.21). Catalysed by starch synthase: E3D81_09440, E3D81_12900.
3) Amylose <=> Starch (R02110, EC 2.4.1.18). Catalysed by 1,4-alpha-glucan branching enzyme: glgB (E3D81_12895).
4) Starch <=> Maltodextrin. Reaction R11261. No gene is listed for this step.
5) Maltodextrin <=> 1-alpha-D-[(1->4)-alpha-D-Glucosyl](n-1)-alpha-D-glucopyranoside. Reaction R01824. No gene is listed for this step.
6) 1-alpha-D-[(1->4)-alpha-D-Glucosyl](n-1)-alpha-D-glucopyranoside <=> alpha,alpha-Trehalose. Reaction R11256. No gene is listed for this step.

[Reaction sequence 21 (genes listed for only part of it)]
1) Lycopene <=> gamma-Carotene. Reaction R05341. No gene is listed for this step.
2) gamma-Carotene <=> beta-Carotene. Reaction R03824. No gene is listed for this step.
3) beta-Carotene <=> beta-Cryptoxanthin. beta-Carotene + 2 Reduced ferredoxin + H+ + Oxygen <=> beta-Cryptoxanthin + 2 Oxidized ferredoxin + H2O (R07558, EC 1.14.15.24). Catalysed by beta-carotene 3-hydroxylase: E3D81_14240.
4) beta-Cryptoxanthin <=> Zeaxanthin. beta-Cryptoxanthin + 2 Reduced ferredoxin + H+ + Oxygen <=> Zeaxanthin + 2 Oxidized ferredoxin + H2O (R07559, EC 1.14.15.24). Catalysed by beta-carotene 3-hydroxylase: E3D81_14240.

[Further reactions]
* 3-Oxo-OPC8-CoA <=> OPC6-CoA. OPC6-CoA + Acetyl-CoA <=> CoA + 3-Oxo-OPC8-CoA (R07891, EC 2.3.1.16). Catalysed by acetyl-CoA acyltransferase: E3D81_14695.
* 3-Oxo-OPC6-CoA <=> OPC4-CoA. OPC4-CoA + Acetyl-CoA <=> CoA + 3-Oxo-OPC6-CoA (R07895, EC 2.3.1.16). Catalysed by acetyl-CoA acyltransferase: E3D81_14695.
* 3-Oxo-OPC4-CoA <=> (+)-7-Isojasmonic acid CoA. (+)-7-Isojasmonic acid CoA + Acetyl-CoA <=> CoA + 3-Oxo-OPC4-CoA (R07899, EC 2.3.1.16). Catalysed by acetyl-CoA acyltransferase: E3D81_14695.
* Acetyl-CoA <=> Acetoacetyl-CoA. 2 Acetyl-CoA <=> CoA + Acetoacetyl-CoA (R00238, EC 2.3.1.16, 2.3.1.9). Catalysed by acetyl-CoA C-acetyltransferase: E3D81_02105; acetyl-CoA acyltransferase: E3D81_14695.
* trans-Anhydromevalonate 5-phosphate <=> Isopentenyl phosphate. trans-Anhydromevalonate 5-phosphate <=> Isopentenyl phosphate + CO2 (R12895, EC 4.1.1.126). Catalysed by flavin prenyltransferase: E3D81_12835.
* 1,4-Dihydroxy-2-naphthoyl-CoA <=> 1,4-Dihydroxy-2-naphthoate. 1,4-Dihydroxy-2-naphthoyl-CoA + H2O <=> 1,4-Dihydroxy-2-naphthoate + CoA (R07262, EC 3.1.2.28). Catalysed by 1,4-dihydroxy-2-naphthoyl-CoA hydrolase: E3D81_01450.
* Hydrogen peroxide <=> Oxygen. 2 Hydrogen peroxide <=> Oxygen + 2 H2O (R00009, EC 1.11.1.6). Catalysed by catalase: E3D81_13975.
* Glycine <=> L-Serine. 5,10-Methylenetetrahydrofolate + Glycine + H2O <=> Tetrahydrofolate + L-Serine (R00945, EC 2.1.2.1). Catalysed by glycine hydroxymethyltransferase: E3D81_08980.
* Glycine <=> Ammonia. Glycine + Tetrahydrofolate + NAD+ <=> 5,10-Methylenetetrahydrofolate + Ammonia + CO2 + NADH + H+ (R01221, EC 1.4.1.27). Catalysed by glycine cleavage system P protein (glycine dehydrogenase): gcvP (E3D81_16940); dihydrolipoyl dehydrogenase: lpdA (E3D81_02870), lpdA (E3D81_02885); glycine cleavage system T protein (aminomethyltransferase): gcvT (E3D81_17025); glycine cleavage system H protein: gcvH (E3D81_00175).
* Demethylmenaquinol <=> Menaquinol. Demethylmenaquinol + S-Adenosyl-L-methionine <=> Menaquinol + S-Adenosyl-L-homocysteine (R09736, EC 2.1.1.163). Catalysed by demethylmenaquinone methyltransferase / 2-methoxy-6-polyprenyl-1,4-benzoquinol methylase: ubiE (E3D81_07320).
* 4-Hydroxybenzoate + all-trans-Polyprenyl diphosphate <=> 4-Hydroxy-3-polyprenylbenzoate. all-trans-Polyprenyl diphosphate + 4-Hydroxybenzoate <=> 4-Hydroxy-3-polyprenylbenzoate + Diphosphate (R05000, EC 2.5.1.39). Catalysed by 4-hydroxybenzoate polyprenyltransferase: E3D81_03540.
* 4-Hydroxy-3-polyprenylbenzoate <=> 2-Polyprenylphenol. 2-Polyprenylphenol + CO2 <=> 4-Hydroxy-3-polyprenylbenzoate (R04985, EC 4.1.1.98). Catalysed by 4-hydroxy-3-polyprenylbenzoate decarboxylase: E3D81_06990; flavin prenyltransferase: E3D81_12835.
* 2-Methoxy-6-all-trans-polyprenyl-1,4-benzoquinol <=> 5-Methoxy-2-methyl-3-(all-trans-polyprenyl)benzene-1,4-diol. S-Adenosyl-L-methionine + 2-Methoxy-6-all-trans-polyprenyl-1,4-benzoquinol <=> S-Adenosyl-L-homocysteine + 5-Methoxy-2-methyl-3-(all-trans-polyprenyl)benzene-1,4-diol (R09737, EC 2.1.1.201). Catalysed by demethylmenaquinone methyltransferase / 2-methoxy-6-polyprenyl-1,4-benzoquinol methylase: ubiE.
* 3,4-Dihydroxy-L-phenylalanine <=> 4,5-seco-Dopa. 3,4-Dihydroxy-L-phenylalanine + Oxygen <=> 4,5-seco-Dopa (R08836, EC 1.13.11.-). Catalysed by 4,5-DOPA dioxygenase extradiol: ygiD (E3D81_12425).
* D-Fructose 6-phosphate <=> D-Mannose 6-phosphate. D-Mannose 6-phosphate <=> D-Fructose 6-phosphate (R00772, EC 5.3.1.8). Catalysed by mannose-6-phosphate isomerase: E3D81_09660.
* D-Mannose 6-phosphate <=> D-Mannose 1-phosphate (R01818, EC 5.4.2.8). Catalysed by phosphomannomutase: glmM (E3D81_06940).
* D-Mannose 1-phosphate <=> GDP-mannose. GTP + D-Mannose 1-phosphate <=> Diphosphate + GDP-mannose (R00885, EC 2.7.7.13). Catalysed by mannose-1-phosphate guanylyltransferase: E3D81_16100.
* Anthraniloyl-CoA <=> 2-Methylquinolin-4-ol. Anthraniloyl-CoA + 2 Malonyl-CoA <=> 2-Methylquinolin-4-ol + 3 CO2 + 3 CoA (R12049, EC 2.3.1.-). Catalysed by acyl carrier protein: E3D81_02800.
* Indoleglycerol phosphate <=> Indole. Indoleglycerol phosphate <=> Indole + D-Glyceraldehyde 3-phosphate (R02340, EC 4.2.1.20). Catalysed by tryptophan synthase alpha chain: E3D81_08855; tryptophan synthase beta chain: trpB.
* L-Methionine <=> S-Adenosyl-L-methionine. Orthophosphate + Diphosphate + S-Adenosyl-L-methionine <=> ATP + L-Methionine + H2O (R00177, EC 2.5.1.6). Catalysed by S-adenosylmethionine synthetase: E3D81_16350.
* alpha-Carotene <=> Zeinoxanthin. alpha-Carotene + 2 Reduced ferredoxin + H+ + Oxygen <=> Zeinoxanthin + 2 Oxidized ferredoxin + H2O (R07530, EC 1.14.15.24). Catalysed by beta-carotene 3-hydroxylase: E3D81_14240.
* Canthaxanthin <=> Phoenicoxanthin. Canthaxanthin + 2 Reduced ferredoxin + H+ + Oxygen <=> Phoenicoxanthin + 2 Oxidized ferredoxin + H2O (R07568, EC 1.14.15.24). Catalysed by beta-carotene 3-hydroxylase: E3D81_14240.

Name of this pathway: Biosynthesis of secondary metabolites - Sphingobacterium sp. CZ-2
KEGG pathway sphz01110
Class: Pathway map
